Pathway: Chloroalkane and chloroalkene degradation - Thermotoga sp. RQ7
KEGG pathway thr00625
Organism: Thermotoga sp. RQ7 (Prokaryotes > Bacteria > Thermotogota > Thermotoga)
The steps and any description are KEGG's general ones. This genome's genes are matched to them by orthology.
Class: Metabolism > Xenobiotics biodegradation and metabolism

## Reactions
* Chloroacetic acid => Glycolate. Chloroacetic acid + H2O <=> Glycolate + Hydrochloric acid (R05287, EC 3.8.1.2). Catalysed by 2-haloacid dehalogenase: TRQ7_08450.
* trans-3-Chloro-2-propene-1-ol => trans-3-Chloroallyl aldehyde. trans-3-Chloro-2-propene-1-ol + NAD+ <=> trans-3-Chloroallyl aldehyde + NADH + H+ (R05233, EC 1.1.1.1). Catalysed by alcohol dehydrogenase: TRQ7_04415.
* cis-3-Chloro-2-propene-1-ol => cis-3-Chloroallyl aldehyde. cis-3-Chloro-2-propene-1-ol + NAD+ <=> cis-3-Chloroallyl aldehyde + NADH + H+ (R05234, EC 1.1.1.1). Catalysed by alcohol dehydrogenase: TRQ7_04415.
